Amino sugar and nucleotide sugar metabolism in Enterococcus faecalis DENG1
Subsystem of 1287066.3 (emmamglass/Bacterial_Pathogens_GENRE_Database), a genome-scale metabolic model of Enterococcus faecalis DENG1. It holds 17 reactions and 28 genes.
The model file names no subsystems; reactions are grouped by the subsystem or pathway that their identifiers have in BiGG, VMH, KEGG or MetaCyc, so a group may be only a fragment of its pathway.
The model names genes by KEGG entries, such as sanw:G7063_13800. These are probably homologs, not this organism's own genes.

1. [1,4-(N-Acetyl-beta-D-glucosaminyl)]n glycanohydrolase, EC 3.2.1.14
   H2O ⇌ N-Acetyl-D-glucosaminide  (cytosol)
   Genes: sanw:G7063_13800 or efn:DENG_00350 or roc:HF520_08005 or jde:Jden_1381 or cie:AN232_19530

2. [1,4-(N-Acetyl-beta-D-glucosaminyl)]n glycanohydrolase, EC 3.2.1.14
   H2O → N-Acetyl-beta-D-glucosamine  (cytosol)
   Genes: sanw:G7063_13800 or efn:DENG_00350 or roc:HF520_08005 or jde:Jden_1381 or cie:AN232_19530

3. Protein-N(pai)-phosphohistidine:sugar N(pai)-phosphotransferase, EC 2.7.1.69
   N-Acetyl-beta-D-glucosamine + Protein N-pros-phosphohistidine ⇌ N-Acetyl-D-glucosamine 6-phosphate + Protein histidine  (cytosol)
   Genes: efn:DENG_01682

4. N-Acetylmuramate 6-Phosphate Hydro-Lyase (N-Acetyl-D-Glucosamine 6-Phosphate Forming), EC 4.2.1.126
   2-acetamido-3-O-[(1R)-1-carboxylatoethyl]-2-deoxy-6-O-phosphonato-beta-D-glucopyranose + H2O ⇌ D-Lactate + N-Acetyl-D-glucosamine 6-phosphate  (cytosol)
   Genes: efi:OG1RF_10344 or efa:EF2436

5. N-Acetyl-D-glucosamine 6-phosphate 2-epimerase, EC 5.1.3.9
   N-Acetyl-D-glucosamine 6-phosphate ⇌ N-Acetylmannosamine 6-phosphate  (cytosol)
   Genes: efl:EF62_0453 or efl:EF62_0907

6. N-Acetyl-D-glucosamine-6-phosphate amidohydrolase, EC 3.5.1.25
   H2O + N-Acetyl-D-glucosamine 6-phosphate ⇌ Acetate + D-Glucosamine phosphate  (cytosol)
   Genes: efs:EFS1_1135 or efl:EF62_0121

7. Chitin Amidohydrolase, EC 3.5.1.41
   Chitin + H2O ⇌ Chitosan + Acetate + H+  (cytosol)
   Genes: btk:BT9727_1808

8. Phosphoglucosamine Mutase, EC 5.4.2.10
   D-Glucosamine phosphate ⇌ D-Glucosamine1-phosphate  (cytosol)
   Genes: efi:OG1RF_11696

9. Glucosamine-1-Phosphate N-Acetyltransferase, EC 2.3.1.157
   Acetyl-CoA + D-Glucosamine1-phosphate → CoA + H+ + N-Acetyl-D-glucosamine1-phosphate  (cytosol)
   Genes: efl:EF62_0446

10. Udp-N-Acetylglucosamine Diphosphorylase, EC 2.7.7.23
   N-Acetyl-D-glucosamine1-phosphate + UTP ⇌ PPi + UDP-N-acetylglucosamine  (cytosol)
   Genes: efl:EF62_0446

11. UDP-N-acetyl-D-glucosamine 2-epimerase, EC 5.1.3.14
   UDP-N-acetylglucosamine ⇌ UDP-N-acetyl-D-mannosamine  (cytosol)
   Genes: efa:EF2917

12. Phosphoenolpyruvate:Udp-N-Acetyl-D-Glucosamine 1-Carboxyvinyl-Transferase, EC 2.5.1.7
   UDP-N-acetylglucosamine + Phosphoenolpyruvate → UDP-N-acetylglucosamine enolpyruvate + Phosphate  (cytosol)
   Genes: efa:EF1169 or efa:EF2605

13. UDP-N-acetylmuramate:NADP+ oxidoreductase, EC 1.1.1.158, 1.3.1.98
   NADP + UDP-MurNAc ⇌ UDP-N-acetylglucosamine enolpyruvate + NADPH + H+  (cytosol)
   Genes: efl:EF62_2887

14. UDP-N-acetylmuramate:NADP+ oxidoreductase, EC 1.1.1.158, 1.3.1.98
   UDP-MurNAc + NAD ⇌ NADH + H+ + UDP-N-acetylglucosamine enolpyruvate  (cytosol)
   Genes: efl:EF62_2887

15. D-Glucosamine-6-Phosphate Aminohydrolase (Ketol Isomerizing), EC 3.5.99.6
   H2O + D-Glucosamine phosphate ⇌ 6-O-phosphonato-beta-D-fructofuranose + NH3  (cytosol)
   Genes: bag:Bcoa_0838 or efa:EF0466

16. Protein-N(pai)-phosphohistidine:sugar N(pai)-phosphotransferase, EC 2.7.1.69
   N-Acetylmuramate + Protein N-pros-phosphohistidine ⇌ Protein histidine + 2-acetamido-3-O-[(1R)-1-carboxylatoethyl]-2-deoxy-6-O-phosphonato-beta-D-glucopyranose  (cytosol)
   Genes: efl:EF62_0909 or efn:DENG_02396

17. chitobiose N-acetylglucosaminohydrolase, EC 3.2.1.52
   Chitobiose + H2O ⇌ 2 N-Acetyl-beta-D-glucosamine  (cytosol)
   Genes: rmg:Rhom172_1941 or abra:BN85314460 or efl:EF62_0497 or vig:BKP57_05100 or rmr:Rmar_0925

Genes: efi:OG1RF_11696, efi:OG1RF_10344, efa:EF2436, bag:Bcoa_0838, efa:EF0466, efl:EF62_0453, efl:EF62_0907, efn:DENG_01682, sanw:G7063_13800, efn:DENG_00350, roc:HF520_08005, jde:Jden_1381, cie:AN232_19530, rmg:Rhom172_1941, abra:BN85314460, efl:EF62_0497, vig:BKP57_05100, rmr:Rmar_0925, efs:EFS1_1135, efl:EF62_0121, efl:EF62_0909, efn:DENG_02396, efa:EF2917, btk:BT9727_1808, efl:EF62_2887, efa:EF1169, efa:EF2605, efl:EF62_0446